One subsystem of iLJ478_20260310_9764 (ranaabarghout/kinGEMs), a genome-scale metabolic model of Thermotoga maritima MSB8: 6 reactions.
The model file names no subsystems; reactions are grouped by the subsystem or pathway that their identifiers have in BiGG, VMH, KEGG or MetaCyc, so a group may be only a fragment of its pathway.

Boundary reactions, cytosol, leaves the system: Glycolaldehyde; Di-myo-inositol 1,1' phosphate; Pyridoxal 5'-phosphate; Spermine; Thiamine diphosphate; 4-Hydroxy-benzyl alcohol.

Subsystem: Intracellular demand